876091.0 (lanl/friendlyNets): Lysine biosynthesis
Organism: uncultured Oscillibacter sp.
12 reactions and 11 genes.
The model file names no subsystems; reactions are grouped by the subsystem or pathway that their identifiers have in BiGG, VMH, KEGG or MetaCyc, so a group may be only a fragment of its pathway.

- Pyruvate + L-Aspartate4-semialdehyde ⇌ (2S,4S)-4-Hydroxy-2,3,4,5-tetrahydrodipicolinate + H2O + H+ in the cytosol. L-aspartate-4-semialdehyde hydro-lyase [adding pyruvate and cyclizing; (2S,4S)-4-hydroxy-2,3,4,5-tetrahydrodipicolinate-forming] (EC 4.3.3.7), encoded by SCJ65719.1 or SCJ57379.1 or SCJ57466.1.
- H2O + NADP + tetrahydrodipicolinate ⇌ NADPH + H+ + (2S,4S)-4-Hydroxy-2,3,4,5-tetrahydrodipicolinate in the cytosol. 2,3,4,5-tetrahydrodipicolinate:NADP+ 4-oxidoreductase, encoded by SCJ57402.1.
- H2O + NAD + tetrahydrodipicolinate ⇌ NADH + H+ + (2S,4S)-4-Hydroxy-2,3,4,5-tetrahydrodipicolinate in the cytosol. 2,3,4,5-tetrahydrodipicolinate:NAD+ 4-oxidoreductase (EC 1.17.1.8), encoded by SCJ57402.1.
- L-2-Amino-6-oxopimelate → H2O + H+ + tetrahydrodipicolinate in the cytosol. rxn03012 (EC 3.5.99.-), no gene assigned.
- tetrahydrodipicolinate + H2O + Acetyl-CoA → L-2-Acetamido-6-oxopimelate + CoA in the cytosol. Acetyl-CoA:L-2,3,4,5-tetrahydrodipicolinate N2-acetyltransferase (EC 2.3.1.89), encoded by SCJ57423.1.
- L-Glutamate + L-2-Acetamido-6-oxopimelate → 2-Oxoglutarate + N-acetyl-LL-2,6-diaminopimelate in the cytosol. Acetyl-L,L-diaminopimelate aminotransferase (EC 2.6.1.-), no gene assigned.
- N-acetyl-LL-2,6-diaminopimelate + H2O ⇌ Acetate + LL-2,6-Diaminopimelate in the cytosol. N6-Acetyl-LL-2,6-diaminoheptanedioate amidohydrolase (EC 3.5.1.47), encoded by SCJ57352.1 or SCJ35475.1.
- LL-2,6-Diaminopimelate ⇌ meso-2,6-Diaminopimelate in the cytosol. LL-2,6-Diaminoheptanedioate 2-epimerase (EC 5.1.1.7), encoded by SCJ58997.1.
- UDP-N-acetylmuramoyl-L-alanyl-D-glutamate + ATP + meso-2,6-Diaminopimelate → UDP-N-acetylmuramoyl-L-alanyl-D-gamma-glutamyl-meso-2-6-diaminopimelate + ADP + Phosphate + H+ in the cytosol. UDP-N-acetylmuramoyl-L-alanyl-D-glutamate:(L)-meso-2,6-diaminoheptanedioate gamma-ligase (ADP-forming) (EC 6.3.2.13), encoded by SCJ29005.1.
- ATP + Ala-Ala + UDP-N-acetylmuramoyl-L-alanyl-D-gamma-glutamyl-meso-2-6-diaminopimelate → ADP + Phosphate + H+ + UDP-N-acetylmuramoyl-L-alanyl-D-glutamyl-6-carboxy-L-lysyl-D-alanyl- D-alanine in the cytosol. UDP-N-acetylmuramoyl-L-alanyl-D-glutamyl-meso-2,6-diaminoheptanedioate:D-alanyl-D-alanine ligase(ADP-forming) (EC 6.3.2.10, 6.3.2.15), encoded by SCJ70176.1.
- H+ + meso-2,6-Diaminopimelate → L-Lysine + CO2 in the cytosol. meso-2,6-diaminoheptanedioate carboxy-lyase (L-lysine-forming) (EC 4.1.1.20), encoded by SCJ64766.1.
- NADP + tetrahydrodipicolinate ⇌ NADPH + H+ + Dihydrodipicolinate in the cytosol. 2,3,4,5-Tetrahydrodipicolinate:NADP+ oxidoreductase (EC 1.3.1.26), encoded by SCJ57402.1.

Genes: SCJ57423.1, SCJ58997.1, SCJ57352.1, SCJ35475.1, SCJ29005.1, SCJ64766.1, SCJ70176.1, SCJ57402.1, SCJ65719.1, SCJ57379.1, SCJ57466.1